Cardiolipin Biosynthesis CL(14:0/i-14:0/a-21:0/i-24:0) (SMP0203154, PW204847)

Organism: Homo sapiens
Category: Metabolite Pathway / Metabolic

Description:
Cardiolipin (CL) is an important component of the inner mitochondrial membrane where it constitutes about 20% of the total lipid composition. It is essential for the optimal function of numerous enzymes that are involved in mitochondrial energy metabolism (Wikipedia). Cardiolipin biosynthesis occurs mainly in the mitochondria, but there also exists an alternative synthesis route for CDP-diacylglycerol that takes place in the endoplasmic reticulum. This second route may supplement this pathway. All membrane-localized enzymes are coloured dark green in the image. First, dihydroxyacetone phosphate (or glycerone phosphate) from glycolysis is used by the cytosolic enzyme glycerol-3-phosphate dehydrogenase [NAD(+)] to synthesize sn-glycerol 3-phosphate. Second, the mitochondrial outer membrane enzyme glycerol-3-phosphate acyltransferase esterifies an acyl-group to the sn-1 position of sn-glycerol 3-phosphate to form 1-acyl-sn-glycerol 3-phosphate (lysophosphatidic acid or LPA). Third, the enzyme 1-acyl-sn-glycerol-3-phosphate acyltransferase converts LPA into phosphatidic acid (PA or 1,2-diacyl-sn-glycerol 3-phosphate) by esterifying an acyl-group to the sn-2 position of the glycerol backbone. PA is then transferred to the inner mitochondrial membrane to continue cardiolipin synthesis. Fourth, magnesium-dependent phosphatidate cytidylyltransferase catalyzes the conversion of PA into CDP-diacylglycerol. Fifth, CDP-diacylglycerol--glycerol-3-phosphate 3-phosphatidyltransferase synthesizes phosphatidylglycerophosphate (PGP). Sixth, phosphatidylglycerophosphatase and protein-tyrosine phosphatase dephosphorylates PGP to form phosphatidylglycerol (PG). Last, cardiolipin synthase catalyzes the synthesis of cardiolipin by transferring a phosphatidyl group from a second CDP-diacylglycerol to PG. It requires a divalent metal cation cofactor.

Proteins:
Glycerol-3-phosphate dehydrogenase [NAD(+)], cytoplasmic (GPD1, P21695); 1-Acyl-sn-glycerol-3-phosphate acyltransferase epsilon (AGPAT5, Q9NUQ2); Phosphatidate cytidylyltransferase 2 (CDS2, O95674); CDP-diacylglycerol--glycerol-3-phosphate 3-phosphatidyltransferase, mitochondrial (PGS1, Q32NB8); Phosphatidylglycerophosphatase and protein-tyrosine phosphatase 1 (PTPMT1, Q8WUK0); Cardiolipin synthase (CRLS1, Q9UJA2); Glycerol-3-phosphate acyltransferase

Genes in the diagram:
GPAM

Metabolites:
CDP-DG(a-21:0/i-24:0); Coenzyme A; Cytidine monophosphate; Cytidine triphosphate; Dihydroxyacetone phosphate; Glycerol 3-phosphate; Hydrogen Ion; Isotetradecanoyl-CoA; LysoPA(14:0/0:0); NAD; NADH; PG(16:0/16:0); Phosphate; Pyrophosphate; Tetradecanoyl-CoA ; Water

Reactions among these elements:
1. Dihydroxyacetone phosphate + NADH => Glycerol 3-phosphate + NAD; catalyst: Glycerol-3-phosphate dehydrogenase [NAD(+)], cytoplasmic (GPD1)
2. Tetradecanoyl-CoA  + Glycerol 3-phosphate => Coenzyme A + LysoPA(14:0/0:0); catalyst: Glycerol-3-phosphate acyltransferase (GPAM), glycerol-3-phosphate acyltransferase

References:
PMID 16678169, PMID 21173190, PMID 22409430, PMID 18238778, PMID 24549054, PMID 7772607, PMID 14702039, PMID 17974005